O-glycan degradation in Escherichia coli EC1866
Subsystem of AGORA2 Escherichia coli EC1866, a genome-scale metabolic model of Escherichia coli EC1866, version 2.01. It holds 5 reactions and 3 genes.

1. GD1b synthase
   CMP-N-acetyl-beta-neuraminate(2-) + ganglioside GM1 <-> CMP + GD1b + H+  (cytosol)
   Genes: ECEC1866_RS24050 or WP_000347215.1

2. GD2 synthase
   N-Acetyl-D-galactosaminyl-1,4-beta-N-acetylneuraminyl-2,3-alpha-D- galactosyl-1,4-beta-D-glucosylceramide + CMP-N-acetyl-beta-neuraminate(2-) <-> CMP + GD2 + H+  (cytosol)
   Genes: WP_000347215.1 or ECEC1866_RS24050

3. GQ1 synthase
   CMP-N-acetyl-beta-neuraminate(2-) + GT1a <-> CMP + GQ1 + H+  (cytosol)
   Genes: WP_000347215.1 or ECEC1866_RS24050

4. GT1b synthase
   CMP-N-acetyl-beta-neuraminate(2-) + N-acetylneuraminosyl-D-galactosyl-N-acetyl-D-galactosaminyl-(N-acetylneuraminosyl)-D-galactosyl-D-glucosylceramide dianion <-> CMP + GT1b + H+  (cytosol)
   Genes: WP_000347215.1 or ECEC1866_RS24050

5. Sialidase, Cytosol (Neu2)
   GT1b + H2O -> N-acetylneuraminate + GD1b  (cytosol)
   Genes: WP_000871478.1

Genes: ECEC1866_RS24050, WP_000347215.1, WP_000871478.1